Microbial metabolism in diverse environments - Rhodamnia argentea (silver malletwood) (part 2 of 2)
KEGG pathway rarg01120
Organism: Rhodamnia argentea (silver malletwood) (Eukaryotes > Plants > Eudicots > Myrtle family)
The steps and any description are KEGG's general ones. This genome's genes are matched to them by orthology.

Further reactions:
- L-Glutamyl-tRNA(Glu) <=> (S)-4-Amino-5-oxopentanoate. L-Glutamyl-tRNA(Glu) + NADPH + H+ <=> (S)-4-Amino-5-oxopentanoate + tRNA(Glu) + NADP+ (R04109, EC 1.2.1.70). Catalysed by glutamyl-tRNA reductase: 115739461, 115746356.
- (S)-4-Amino-5-oxopentanoate <=> 5-Aminolevulinate. 5-Aminolevulinate <=> (S)-4-Amino-5-oxopentanoate (R02272, EC 5.4.3.8). Catalysed by glutamate-1-semialdehyde 2,1-aminomutase: 115750865.
- 5-Aminolevulinate <=> Porphobilinogen. 2 5-Aminolevulinate <=> Porphobilinogen + 2 H2O (R00036, EC 4.2.1.24). Catalysed by porphobilinogen synthase: 115736054.
- Porphobilinogen <=> Hydroxymethylbilane. 4 Porphobilinogen + H2O <=> Hydroxymethylbilane + 4 Ammonia (R00084, EC 2.5.1.61). Catalysed by hydroxymethylbilane synthase: 115744477.
- Hydroxymethylbilane <=> Uroporphyrinogen III. Hydroxymethylbilane <=> Uroporphyrinogen III + H2O (R03165, EC 4.2.1.75). Catalysed by uroporphyrinogen-III synthase: 115747874.
- Uroporphyrinogen III <=> Precorrin 2. 2 S-Adenosyl-L-methionine + Uroporphyrinogen III <=> 2 S-Adenosyl-L-homocysteine + Precorrin 2 (R03194, EC 2.1.1.107). Catalysed by uroporphyrin-III C-methyltransferase: 115748705, 115748962, 125315997.
- Isocitrate <=> Glyoxylate. Isocitrate <=> Succinate + Glyoxylate (R00479, EC 4.1.3.1). Catalysed by isocitrate/methylisocitrate lyase: 115750837.
- Isocitrate <=> 2-Oxoglutarate. Isocitrate + NAD+ <=> 2-Oxoglutarate + CO2 + NADH + H+ (R00709, EC 1.1.1.41). Catalysed by isocitrate dehydrogenase (NAD+): 115735061, 115735917, 115736478.
- 3-Phospho-D-glycerate <=> 3-Phosphonooxypyruvate. 3-Phospho-D-glycerate + NAD+ <=> 3-Phosphonooxypyruvate + NADH + H+ (R01513, EC 1.1.1.95). Catalysed by D-3-phosphoglycerate dehydrogenase / 2-oxoglutarate reductase: 115747923, 115750631, 115750667, 115752682.
- D-Glyceraldehyde 3-phosphate <=> 3-Phospho-D-glycerate. D-Glyceraldehyde 3-phosphate + NADP+ + H2O <=> 3-Phospho-D-glycerate + NADPH + H+ (R01058, EC 1.2.1.9). Catalysed by glyceraldehyde-3-phosphate dehydrogenase (NADP+): 115736230, 115743540.
- D-Fructose 6-phosphate <=> D-Fructose 1,6-bisphosphate. Diphosphate + D-Fructose 6-phosphate <=> Orthophosphate + D-Fructose 1,6-bisphosphate (R00764, EC 2.7.1.90). Catalysed by diphosphate-dependent phosphofructokinase: 115738594, 115740098, 115750936, 115757044.
- D-Ribose 5-phosphate <=> 5-Phospho-alpha-D-ribose 1-diphosphate. ATP + D-Ribose 5-phosphate <=> AMP + 5-Phospho-alpha-D-ribose 1-diphosphate (R01049, EC 2.7.6.1). Catalysed by ribose-phosphate pyrophosphokinase: 115729342.
- L-Pipecolate <=> (S)-2,3,4,5-Tetrahydropyridine-2-carboxylate. L-Pipecolate + Oxygen <=> (S)-2,3,4,5-Tetrahydropyridine-2-carboxylate + Hydrogen peroxide (R02204, EC 1.5.3.7). Catalysed by sarcosine oxidase / L-pipecolate oxidase: 115731077, 115751041.
- L-2-Aminoadipate 6-semialdehyde <=> L-2-Aminoadipate. L-2-Aminoadipate 6-semialdehyde + NAD+ + H2O <=> L-2-Aminoadipate + NADH + H+ (R03102, EC 1.2.1.31). Catalysed by aldehyde dehydrogenase family 7 member A1: 115747092.
- L-2-Aminoadipate 6-semialdehyde <=> L-2-Aminoadipate. L-2-Aminoadipate 6-semialdehyde + NADP+ + H2O <=> L-2-Aminoadipate + NADPH + H+ (R03103, EC 1.2.1.31). Catalysed by aldehyde dehydrogenase family 7 member A1: 115747092.
- L-Serine <=> O-Acetyl-L-serine. L-Serine + Acetyl-CoA <=> O-Acetyl-L-serine + CoA (R00586, EC 2.3.1.30). Catalysed by serine O-acetyltransferase: 115730404, 115736228, 115740623, 115744791.
- Hydrogen sulfide + O-Acetyl-L-serine <=> Acetate + L-Cysteine. O-Acetyl-L-serine + Hydrogen sulfide <=> L-Cysteine + Acetate (R00897, EC 2.5.1.47). Catalysed by cysteine synthase: 115732154, 115734224, 115739036, 115748888, 115750318, 125312567; L-3-cyanoalanine synthase/ cysteine synthase: 115729360.
- L-Serine <=> 5,10-Methylenetetrahydromethanopterin. L-Serine + 5,6,7,8-Tetrahydromethanopterin <=> 5,10-Methylenetetrahydromethanopterin + Glycine + H2O (R09099, EC 2.1.2.1). Catalysed by glycine hydroxymethyltransferase: 115738952, 115739397, 115739641, 115747399, 115750930, 115753264.
- 2-Phospho-D-glycerate <=> 3-Phospho-D-glycerate (R01518, EC 5.4.2.11, 5.4.2.12). Catalysed by 2,3-bisphosphoglycerate-dependent phosphoglycerate mutase: 115748901, 115751480; 2,3-bisphosphoglycerate-independent phosphoglycerate mutase: 115750559, 115752513; 2,3-bisphosphoglycerate-dependent phosphoglycerate mutase: 115746950, 115746953, 125312425.
- alpha-D-Glucose 6-phosphate <=> beta-D-Fructose 6-phosphate (R02740, EC 5.3.1.9). Catalysed by glucose-6-phosphate isomerase: 115739497, 115751624.
- Homogentisate <=> 4-Maleylacetoacetate. Homogentisate + Oxygen <=> 4-Maleylacetoacetate (R02519, EC 1.13.11.5). Catalysed by homogentisate 1,2-dioxygenase: 115755084.
- 4-Maleylacetoacetate <=> 4-Fumarylacetoacetate (R03181, EC 5.2.1.2). Catalysed by maleylacetoacetate isomerase: 115744347, 115755564.
- 3-Fumarylpyruvate <=> Fumarate + Pyruvate. 3-Fumarylpyruvate + H2O <=> Fumarate + Pyruvate (R01085, EC 3.7.1.5). Catalysed by acylpyruvate hydrolase: 115733598, 125314542.
- Formate <=> CO2. Formate + NAD+ <=> H+ + CO2 + NADH (R00519, EC 1.17.1.9). Catalysed by formate dehydrogenase: 115741192.
- S-(Hydroxymethyl)glutathione <=> S-Formylglutathione. S-(Hydroxymethyl)glutathione + NAD+ <=> S-Formylglutathione + NADH + H+ (R06983, EC 1.1.1.284). Catalysed by S-(hydroxymethyl)glutathione dehydrogenase / alcohol dehydrogenase: 115731347, 115738685, 115739488, 115752535, 125315932.
- S-Formylglutathione <=> Formate. S-Formylglutathione + H2O <=> Formate + Glutathione (R00527, EC 3.1.2.12). Catalysed by S-formylglutathione hydrolase: 115737723.
- D-Gluconic acid <=> 6-Phospho-D-gluconate. ATP + D-Gluconic acid <=> ADP + 6-Phospho-D-gluconate (R01737, EC 2.7.1.12). Catalysed by gluconokinase: 115752034.
- L-Aspartate 4-semialdehyde <=> (2S,4S)-4-Hydroxy-2,3,4,5-tetrahydrodipicolinate. L-Aspartate 4-semialdehyde + Pyruvate <=> (2S,4S)-4-Hydroxy-2,3,4,5-tetrahydrodipicolinate + H2O (R10147, EC 4.3.3.7). Catalysed by 4-hydroxy-tetrahydrodipicolinate synthase: 115744418, 115756398.
- Caffeine <=> Theobromine. S-Adenosyl-L-methionine + Theobromine <=> S-Adenosyl-L-homocysteine + Caffeine (R07920, EC 2.1.1.160). Catalysed by caffeine synthase: 115748124, 115748125.
- Theobromine <=> 7-Methylxanthine. S-Adenosyl-L-methionine + 7-Methylxanthine <=> S-Adenosyl-L-homocysteine + Theobromine (R07919, EC 2.1.1.160). Catalysed by caffeine synthase: 115748124, 115748125.
- Xanthine <=> Urate. Xanthine + NAD+ + H2O <=> Urate + NADH + H+ (R02103, EC 1.17.1.4). Catalysed by xanthine dehydrogenase/oxidase: 115735273.
- Urate <=> 5-Hydroxyisourate. Urate + Oxygen + H2O <=> 5-Hydroxyisourate + Hydrogen peroxide (R02106, EC 1.7.3.3). Catalysed by urate oxidase: 115755704.
- (S)-Allantoin <=> Allantoate. (S)-Allantoin + H2O <=> Allantoate (R02425, EC 3.5.2.5). Catalysed by allantoinase: 115750409.
- Urea <=> HCO3- + Ammonia. Urea + 2 H2O <=> HCO3- + 2 Ammonia (R13420, EC 3.5.1.5). Catalysed by urease: 115749363.
- Ammonia <=> L-Glutamine. ATP + L-Glutamate + Ammonia <=> ADP + Orthophosphate + L-Glutamine (R00253, EC 6.3.1.2). Catalysed by glutamine synthetase: 115733525, 115734822, 115744916, 115745410, 115750606.
- (S)-Ureidoglycolate <=> Ammonia + CO2. (S)-Ureidoglycolate + H2O <=> Glyoxylate + 2 Ammonia + CO2 (R00469, EC 3.5.1.116). Catalysed by ureidoglycolate amidohydrolase: 115726651.
- Allantoate <=> (S)-Ureidoglycine. Allantoate + H2O <=> (S)-Ureidoglycine + Ammonia + CO2 (R02423, EC 3.5.3.9). Catalysed by allantoate deiminase: 115755421.
- (S)-Ureidoglycine <=> (S)-Ureidoglycolate. (S)-Ureidoglycine + H2O <=> (S)-Ureidoglycolate + Ammonia (R05554, EC 3.5.3.26). Catalysed by (S)-ureidoglycine aminohydrolase: 115737062.
- 1,3,7-Trimethyluric acid <=> 3,6,8-Trimethylallantoin. 1,3,7-Trimethyluric acid + Oxygen + 2 H2O <=> 3,6,8-Trimethylallantoin + CO2 + Hydrogen peroxide (R07981, EC 1.7.3.3). Catalysed by urate oxidase: 115755704.
- Acrylic acid <=> Acrylamide. Acrylic acid + Ammonia <=> Acrylamide + H2O (R05551, EC 3.5.1.4). Catalysed by amidase: 115731378, 115731379, 115732153, 115742017, 125312785, 125312786, 125312788, 125315439, 125315440, 125315445.
- Sulfate <=> Adenylyl sulfate. ADP + Sulfate <=> Orthophosphate + Adenylyl sulfate (R00530, EC 2.7.7.5). Catalysed by sulfate adenylyltransferase (ADP) / adenylylsulfatase: 115746546.
- 3'-Phosphoadenylyl sulfate <=> Adenylyl sulfate. 3'-Phosphoadenylyl sulfate + H2O <=> Adenylyl sulfate + Orthophosphate (R00508, EC 3.1.3.7). Catalysed by 3'(2'), 5'-bisphosphate nucleotidase: 115727308, 115754774, 115756909; 3'(2'), 5'-bisphosphate nucleotidase / inositol polyphosphate 1-phosphatase: 115750480, 115750483.
- Sulfite <=> Sulfate. Sulfite + Oxygen + H2O <=> Sulfate + Hydrogen peroxide (R00533, EC 1.8.3.1). Catalysed by sulfite oxidase: 115741275.
- Sulfite <=> Adenylyl sulfate. AMP + Sulfite + Glutathione disulfide <=> Adenylyl sulfate + 2 Glutathione (R05717, EC 1.8.4.9). Catalysed by adenylyl-sulfate reductase (glutathione): 115742949.
- S-Sulfanylglutathione <=> Sulfite. S-Sulfanylglutathione + Oxygen + H2O <=> Glutathione + Sulfite (R08678, EC 1.13.11.18). Catalysed by sulfur dioxygenase: 115731263, 115756471.
- Methanethiol <=> Hydrogen sulfide. Methanethiol + Oxygen + H2O <=> Hydrogen sulfide + Formaldehyde + Hydrogen peroxide (R01851, EC 1.8.3.4). Catalysed by methanethiol oxidase: 115757230.
- Thiosulfate <=> Sulfite. Thiosulfate + Cyanide ion <=> Sulfite + Thiocyanate (R01931, EC 2.8.1.1). Catalysed by thiosulfate/3-mercaptopyruvate sulfurtransferase: 115736561.
- D-Glucose 1-phosphate <=> UDP-glucose. UTP + D-Glucose 1-phosphate <=> Diphosphate + UDP-glucose (R00289, EC 2.7.7.64, 2.7.7.9). Catalysed by UTP--glucose-1-phosphate uridylyltransferase: 115734167, 115755555; UDP-sugar pyrophosphorylase: 115738167.
- UDP-glucose <=> UDP-glucuronate. UDP-glucose + H2O + 2 NAD+ <=> UDP-glucuronate + 2 NADH + 2 H+ (R00286, EC 1.1.1.22). Catalysed by UDPglucose 6-dehydrogenase: 115734926, 115749118, 115752877.
- O-Phospho-L-serine <=> L-Serine. O-Phospho-L-serine + H2O <=> L-Serine + Orthophosphate (R00582, EC 3.1.3.3). Catalysed by phosphoserine phosphatase: 115732687, 125315835.
- Ethanol <=> Acetaldehyde. Ethanol + NADP+ <=> Acetaldehyde + NADPH + H+ (R00746, EC 1.1.1.2). Catalysed by alcohol dehydrogenase (NADP+): 115748172, 115749505, 115752696.
- Ethanol <=> Acetaldehyde. Ethanol + NAD+ <=> Acetaldehyde + NADH + H+ (R00754, EC 1.1.1.1). Catalysed by alcohol dehydrogenase: 115731410, 115732770, 115748032; S-(hydroxymethyl)glutathione dehydrogenase / alcohol dehydrogenase: 115731347, 115738685, 115739488, 115752535, 125315932; alcohol dehydrogenase class-P: 115726493, 115737256, 115737262, 115742474, 115750506.
- D-Fructose 1-phosphate <=> Glycerone phosphate. D-Fructose 1-phosphate <=> Glycerone phosphate + D-Glyceraldehyde (R02568, EC 4.1.2.13). Catalysed by fructose-bisphosphate aldolase, class I: 115725878, 115729526, 115734547, 115735665, 115741980, 115743566, 115754142.
- alpha-D-Glucose <=> beta-D-Glucose (R01602, EC 5.1.3.3). Catalysed by aldose 1-epimerase: 115727538, 115729213, 115734847.
- beta-D-Glucose <=> beta-D-Glucose 6-phosphate. ATP + beta-D-Glucose <=> ADP + beta-D-Glucose 6-phosphate (R01600, EC 2.7.1.1). Catalysed by hexokinase: 115734177, 115735377, 115738780, 115740589, 115749111.
- alpha-D-Glucose <=> alpha-D-Glucose 6-phosphate. ATP + alpha-D-Glucose <=> ADP + alpha-D-Glucose 6-phosphate (R01786, EC 2.7.1.1). Catalysed by hexokinase: 115734177, 115735377, 115738780, 115740589, 115749111.
- D-Glucose 1-phosphate <=> alpha-D-Glucose 6-phosphate (R00959, EC 5.4.2.2). Catalysed by phosphoglucomutase: 115739958, 115742883, 115755323.
- Benzoyl phosphate <=> Benzoate. Benzoyl phosphate + H2O <=> Benzoate + Orthophosphate (R01421, EC 3.6.1.7). Catalysed by acylphosphatase: 115745865.
- D-Glucuronate <=> D-Glucuronate 1-phosphate. ATP + D-Glucuronate <=> ADP + D-Glucuronate 1-phosphate (R01476, EC 2.7.1.43). Catalysed by glucuronokinase: 115751059.
- D-Glucuronate 1-phosphate <=> UDP-glucuronate. UTP + D-Glucuronate 1-phosphate <=> Diphosphate + UDP-glucuronate (R01381, EC 2.7.7.64). Catalysed by UDP-sugar pyrophosphorylase: 115738167.
- Pyridoxine <=> Pyridoxal. Pyridoxine + NADP+ <=> Pyridoxal + NADPH + H+ (R01708, EC 1.1.1.65). Catalysed by pyridoxine 4-dehydrogenase: 115742240.
- Pyridoxamine <=> Pyridoxal. Pyridoxamine + H2O + Oxygen <=> Pyridoxal + Ammonia + Hydrogen peroxide (R01710, EC 1.4.3.5). Catalysed by pyridoxamine 5'-phosphate oxidase: 115748553; pyridoxal 5'-phosphate synthase / NAD(P)H-hydrate epimerase: 115739532.
- Pyridoxine <=> Pyridoxal. Pyridoxine + Oxygen <=> Pyridoxal + Hydrogen peroxide (R01711, EC 1.4.3.5). Catalysed by pyridoxamine 5'-phosphate oxidase: 115748553; pyridoxal 5'-phosphate synthase / NAD(P)H-hydrate epimerase: 115739532.
- L-Homoserine <=> O-Phospho-L-homoserine. ATP + L-Homoserine <=> ADP + O-Phospho-L-homoserine (R01771, EC 2.7.1.39). Catalysed by homoserine kinase: 115756837.
- O-Phospho-L-homoserine <=> L-Threonine. O-Phospho-L-homoserine + H2O <=> L-Threonine + Orthophosphate (R01466, EC 4.2.3.1). Catalysed by threonine synthase: 115740663.
- L-Threonine <=> Glycine. L-Threonine <=> Glycine + Acetaldehyde (R00751, EC 4.1.2.48). Catalysed by threonine aldolase: 115726001.
- L-Homoserine <=> L-Aspartate 4-semialdehyde. L-Homoserine + NAD+ <=> L-Aspartate 4-semialdehyde + NADH + H+ (R01773, EC 1.1.1.3). Catalysed by bifunctional aspartokinase / homoserine dehydrogenase 1: 115731634.
- L-Homoserine <=> L-Aspartate 4-semialdehyde. L-Homoserine + NADP+ <=> L-Aspartate 4-semialdehyde + NADPH + H+ (R01775, EC 1.1.1.3). Catalysed by bifunctional aspartokinase / homoserine dehydrogenase 1: 115731634.
- Pectin <=> Pectate. Pectin + n H2O <=> n Methanol + Pectate (R02362, EC 3.1.1.11). Catalysed by pectinesterase: 115727898, 115731571, 115733522, 115736467, 115737218, 115739404, 115739948, 115740685, 115741055, 115741068, 115742653, 115742708, 115745987, 115746760, 115747732, 115749113, 115750173, 115750215, 115751218, 115751233, 115752831, 115754036, 115754542, 115755885, 115756267, 115756396, 125314235, 125314237, 125314431.
- Pectate <=> Digalacturonate. Pectate + H2O <=> Digalacturonate + Pectate (R02360, EC 3.2.1.15). Catalysed by polygalacturonase: 115725802, 115729498, 115732297, 115737427, 115739071, 115739193, 115745216, 115745278, 115745279, 115751130, 115753082, 115753729, 115755322, 115756522.
- Digalacturonate <=> D-Galacturonate. Digalacturonate + H2O <=> 2 D-Galacturonate (R07413, EC 3.2.1.67). Catalysed by galacturan 1,4-alpha-galacturonidase: 115726762, 115726763, 115726764, 115736104, 115736105, 115747476, 115747582, 115747585, 115750175, 115751333, 115751736, 115756215, 115756217, 115756218, 115756219, 115756220, 115757445, 125314794.
- Pectate <=> 4-(4-Deoxy-alpha-D-gluc-4-enuronosyl)-D-galacturonate. Pectate <=> 4-(4-Deoxy-alpha-D-gluc-4-enuronosyl)-D-galacturonate + Pectate (R02361, EC 4.2.2.2). Catalysed by pectate lyase: 115726548, 115729757, 115734613, 115735115, 115739923, 115741254, 115741347, 115741548, 115742471, 115742964, 115743363, 115748669, 115748879, 115750495, 115750840, 115753838, 115756183, 115756236, 125316003.
- (S)-Lactate <=> Pyruvate. (S)-Lactate + NAD+ <=> Pyruvate + NADH + H+ (R00703, EC 1.1.1.27). Catalysed by L-lactate dehydrogenase: 115737033, 115746540.
- 6-Hydroxyhexanoic acid <=> Adipate semialdehyde. 6-Hydroxyhexanoic acid + NADP+ <=> Adipate semialdehyde + NADPH + H+ (R05231, EC 1.1.1.2). Catalysed by alcohol dehydrogenase (NADP+): 115748172, 115749505, 115752696.
- LL-2,6-Diaminoheptanedioate <=> meso-2,6-Diaminoheptanedioate (R02735, EC 5.1.1.7). Catalysed by diaminopimelate epimerase: 115736617, 115749745.
- meso-2,6-Diaminoheptanedioate <=> L-Lysine. meso-2,6-Diaminoheptanedioate <=> L-Lysine + CO2 (R00451, EC 4.1.1.20). Catalysed by diaminopimelate decarboxylase: 115726034, 115726791.
- 3-Hydroxy-3-(4-methylpent-3-en-1-yl)glutaryl-CoA <=> 7-Methyl-3-oxo-6-octenoyl-CoA. 3-Hydroxy-3-(4-methylpent-3-en-1-yl)glutaryl-CoA <=> 7-Methyl-3-oxo-6-octenoyl-CoA + Acetate (R08090, EC 4.1.3.4). Catalysed by hydroxymethylglutaryl-CoA lyase: 115730607, 115734531.
- (2E)-5-Methylhexa-2,4-dienoyl-CoA <=> 3-Hydroxy-5-methylhex-4-enoyl-CoA. (2E)-5-Methylhexa-2,4-dienoyl-CoA + H2O <=> 3-Hydroxy-5-methylhex-4-enoyl-CoA (R08093, EC 4.2.1.17). Catalysed by enoyl-CoA hydratase: 115739273.
- O-Phospho-L-serine <=> 3-Phosphonooxypyruvate. O-Phospho-L-serine + 2-Oxoglutarate <=> 3-Phosphonooxypyruvate + L-Glutamate (R04173, EC 2.6.1.52). Catalysed by phosphoserine aminotransferase: 115736477.
- 2,3,4,5-Tetrahydrodipicolinate <=> (2S,4S)-4-Hydroxy-2,3,4,5-tetrahydrodipicolinate. 2,3,4,5-Tetrahydrodipicolinate + NAD+ + H2O <=> (2S,4S)-4-Hydroxy-2,3,4,5-tetrahydrodipicolinate + NADH + H+ (R04198, EC 1.17.1.8). Catalysed by 4-hydroxy-tetrahydrodipicolinate reductase: 115739267.
- 2,3,4,5-Tetrahydrodipicolinate <=> (2S,4S)-4-Hydroxy-2,3,4,5-tetrahydrodipicolinate. 2,3,4,5-Tetrahydrodipicolinate + NADP+ + H2O <=> (2S,4S)-4-Hydroxy-2,3,4,5-tetrahydrodipicolinate + NADPH + H+ (R04199, EC 1.17.1.8). Catalysed by 4-hydroxy-tetrahydrodipicolinate reductase: 115739267.
- Chloroacetaldehyde <=> Chloroacetic acid. Chloroacetaldehyde + NAD+ + H2O <=> Chloroacetic acid + NADH + H+ (R05286, EC 1.2.1.3). Catalysed by aldehyde dehydrogenase (NAD+): 115727074, 115729578, 115734465, 115734998, 115735301, 115736036, 115736493, 115741400, 115757508.
- trans-3-Chloro-2-propene-1-ol <=> trans-3-Chloroallyl aldehyde. trans-3-Chloro-2-propene-1-ol + NAD+ <=> trans-3-Chloroallyl aldehyde + NADH + H+ (R05233, EC 1.1.1.1). Catalysed by alcohol dehydrogenase: 115731410, 115732770, 115748032; S-(hydroxymethyl)glutathione dehydrogenase / alcohol dehydrogenase: 115731347, 115738685, 115739488, 115752535, 125315932.
- trans-3-Chloroallyl aldehyde <=> trans-3-Chloroacrylic acid. trans-3-Chloroallyl aldehyde + H2O <=> trans-3-Chloroacrylic acid + 2 H+ (R05237, EC 1.2.1.3). Catalysed by aldehyde dehydrogenase (NAD+): 115727074, 115729578, 115734465, 115734998, 115735301, 115736036, 115736493, 115741400, 115757508.
- cis-3-Chloro-2-propene-1-ol <=> cis-3-Chloroallyl aldehyde. cis-3-Chloro-2-propene-1-ol + NAD+ <=> cis-3-Chloroallyl aldehyde + NADH + H+ (R05234, EC 1.1.1.1). Catalysed by alcohol dehydrogenase: 115731410, 115732770, 115748032; S-(hydroxymethyl)glutathione dehydrogenase / alcohol dehydrogenase: 115731347, 115738685, 115739488, 115752535, 125315932.
- cis-3-Chloroallyl aldehyde <=> cis-3-Chloroacrylic acid. cis-3-Chloroallyl aldehyde + H2O <=> cis-3-Chloroacrylic acid + 2 H+ (R05238, EC 1.2.1.3). Catalysed by aldehyde dehydrogenase (NAD+): 115727074, 115729578, 115734465, 115734998, 115735301, 115736036, 115736493, 115741400, 115757508.
- 1-Hydroxymethylnaphthalene <=> 1-Naphthaldehyde. 1-Hydroxymethylnaphthalene + NAD+ <=> 1-Naphthaldehyde + NADH + H+ (R06917, EC 1.1.1.1). Catalysed by alcohol dehydrogenase: 115731410, 115732770, 115748032; S-(hydroxymethyl)glutathione dehydrogenase / alcohol dehydrogenase: 115731347, 115738685, 115739488, 115752535, 125315932.
- (2-Naphthyl)methanol <=> 2-Naphthaldehyde. (2-Naphthyl)methanol + NAD+ <=> 2-Naphthaldehyde + NADH + H+ (R06927, EC 1.1.1.1). Catalysed by alcohol dehydrogenase: 115731410, 115732770, 115748032; S-(hydroxymethyl)glutathione dehydrogenase / alcohol dehydrogenase: 115731347, 115738685, 115739488, 115752535, 125315932.
- 2-Phenylacetamide <=> Phenylacetic acid. 2-Phenylacetamide + H2O <=> Phenylacetic acid + Ammonia (R02540, EC 3.5.1.4). Catalysed by amidase: 115731378, 115731379, 115732153, 115742017, 125312785, 125312786, 125312788, 125315439, 125315440, 125315445.
- Benzamide <=> Benzoate. Benzamide + H2O <=> Benzoate + Ammonia (R05590, EC 3.5.1.4). Catalysed by amidase: 115731378, 115731379, 115732153, 115742017, 125312785, 125312786, 125312788, 125315439, 125315440, 125315445.
- (R)-Lactate <=> Methylglyoxal. (R)-Lactate <=> Methylglyoxal + H2O (R09796, EC 4.2.1.130). Catalysed by D-lactate dehydratase: 115739034.

Other genes on the map:
- 115726535: isoprenylcysteine alpha-carbonyl methylesterase ICME-like [K15889; EC 3.1.1.-]
- 115727467: probable isoprenylcysteine alpha-carbonyl methylesterase ICMEL1 isoform X1 [K15889; EC 3.1.1.-]

Modules complete in this genome:
- Pentose phosphate pathway (Pentose phosphate cycle) (M00004)
- Pentose phosphate pathway, oxidative phase, glucose-6P => ribulose-5P (M00006)
- Pentose phosphate pathway, non-oxidative phase, fructose-6P => ribose-5P (M00007)
- C4-dicarboxylic acid cycle, phosphoenolpyruvate carboxykinase type (M00170)
- C4-dicarboxylic acid cycle, NAD - malic enzyme type (M00171)
- C4-dicarboxylic acid cycle, NADP - malic enzyme type (M00172)
- Assimilatory nitrate reduction, nitrate => ammonia (M00531)
- CAM (Crassulacean acid metabolism), dark (M00168)
- Reductive pentose phosphate cycle (Calvin cycle) (M00165)
- CAM (Crassulacean acid metabolism), light (M00169)
